Cholesterol biosynthesis 2 in Homo sapiens
Subsystem of HMR2 (ImNotaGit/MTA), a genome-scale metabolic model of Homo sapiens. It holds 4 reactions and 3 genes.

- 5alpha-cholesta-7,24-dien-3beta-ol + H+ + NADPH → lathosterol + NADP+ in the cytosol. HMR_1533 (EC 1.3.1.72), encoded by DHCR24.
- H+ + lathosterol + NADH + O2 → 2 H2O + NAD+ + provitamin D3 in the cytosol. HMR 1557 (EC 1.14.21.6), encoded by SC5D.
- H+ + NADPH + provitamin D3 → cholesterol + NADP+ in the cytosol. Cholesterol:NADP+ Delta7-Oxidoreductase (EC 1.3.1.21), encoded by DHCR7.
- H+ + lathosterol + NADPH + O2 → 2 H2O + NADP+ + provitamin D3 in the cytosol. HMR_1558 (EC 1.14.21.6), encoded by SC5D.

Genes: DHCR24, SC5D, DHCR7